One subsystem of AGORA2 Bacillus toyonensis BAG1O 2, a genome-scale metabolic model of Bacillus toyonensis BAG1O 2, version 2.01: 71 reactions and 50 genes.

- 2,3-cyclic UMP(1-) + H2O -> 3-UMP(2-) + H+ in the cytosol. 2,3-Cyclic UMP 3-nucleotidohydrolase (EC 3.1.4.16), encoded by Bacillus_toyonensis_BAG1O_2__.RAST.CDS.2879 or Bacillus_toyonensis_BAG1O_2__.RAST.CDS.1404 or Bacillus_toyonensis_BAG1O_2__.RAST.CDS.1956.
- 2,3-Cyclic CMP + H2O -> 3-cmp + H+ in the cytosol. 2,3-Cyclic CMP 3-nucleotidohydrolase (EC 3.1.4.16), encoded by Bacillus_toyonensis_BAG1O_2__.RAST.CDS.2879 or Bacillus_toyonensis_BAG1O_2__.RAST.CDS.1956 or Bacillus_toyonensis_BAG1O_2__.RAST.CDS.1404.
- 2,3-Cyclic AMP + H2O -> 3-AMP(2-) + H+ in the cytosol. 2,3-Cyclic AMP 3-nucleotidohydrolase (EC 3.1.4.16), encoded by Bacillus_toyonensis_BAG1O_2__.RAST.CDS.1956 or Bacillus_toyonensis_BAG1O_2__.RAST.CDS.1404 or Bacillus_toyonensis_BAG1O_2__.RAST.CDS.2879.
- 2,3-Cyclic GMP + H2O -> 3-GMP + H+ in the cytosol. 2,3-Cyclic GMP 3-nucleotidohydrolase (EC 3.1.4.16), encoded by Bacillus_toyonensis_BAG1O_2__.RAST.CDS.2879 or Bacillus_toyonensis_BAG1O_2__.RAST.CDS.1956 or Bacillus_toyonensis_BAG1O_2__.RAST.CDS.1404.
- AMP + ATP <-> 2 ADP in the cytosol. Adenylate Kinase (EC 2.7.4.3), encoded by 1053168.3.5283_17.peg.
- AMP + GTP <-> ADP + GDP in the cytosol. Adentylate Kinase (GTP) (EC 2.7.4.10, 2.7.4.4), encoded by 1053168.3.5283_17.peg.
- ATP -> 3,5-cyclic AMP(1-) + Diphosphate in the cytosol. Adenylate Cyclase (EC 4.6.1.1), encoded by Bacillus_toyonensis_BAG1O_2__.RAST.CDS.4378 or Bacillus_toyonensis_BAG1O_2__.RAST.CDS.4378.
- ADPribose + H2O -> AMP + 2 H+ + alpha-D-Ribose 5-phosphate in the cytosol. ADPribose Diphosphatase (EC 3.6.1.13), encoded by Bacillus_toyonensis_BAG1O_2__.RAST.CDS.1433.
- H2O + adenosine 3,5-bismonophosphate(4-) -> AMP + phosphate in the cytosol. 3, 5-Bisphosphate Nucleotidase (EC 3.1.3.7, 3.1.3.97), no gene assigned.
- ATP + Cytidine -> ADP + CMP + H+ in the cytosol. ATPcytidine 5-Phosphotransferase (EC 2.7.1.213, 2.7.1.48), encoded by Bacillus_toyonensis_BAG1O_2__.RAST.CDS.1146 or (Bacillus_toyonensis_BAG1O_2__.RAST.CDS.2601 or Bacillus_toyonensis_BAG1O_2__.RAST.CDS.2546).
- Cytidine + GTP -> CMP + GDP + H+ in the cytosol. cytidine kinase (GTP) (EC 2.7.1.213, 2.7.1.48), encoded by Bacillus_toyonensis_BAG1O_2__.RAST.CDS.1146 or (Bacillus_toyonensis_BAG1O_2__.RAST.CDS.2601 or Bacillus_toyonensis_BAG1O_2__.RAST.CDS.2546).
- ATP + CMP <-> ADP + CDP in the cytosol. Cytidylate Kinase (CMP) (EC 2.7.4.14, 2.7.4.25), encoded by Bacillus_toyonensis_BAG1O_2__.RAST.CDS.4067.
- AMP + CTP <-> ADP + CDP in the cytosol. adenylate kinase (CTP), encoded by 1053168.3.5283_17.peg.
- ATP + CDP <-> ADP + CTP in the cytosol. Nucleoside-Diphosphate Kinase (ATP:CDP) (EC 2.7.4.6), encoded by Bacillus_toyonensis_BAG1O_2__.RAST.CDS.4049.
- CTP + Reduced thioredoxin -> dCTP + H2O + Oxidized thioredoxin in the cytosol. ribonucleoside-triphosphate reductase (CTP) (EC 1.17.4.2), encoded by Bacillus_toyonensis_BAG1O_2__.RAST.CDS.2037.
- AMP + dCTP <-> ADP + dCDP in the cytosol. adenylate kinase (dCTP), encoded by 1053168.3.5283_17.peg.
- ATP + dCMP <-> ADP + dCDP in the cytosol. Cytidylate Kinase (dCMP) (EC 2.7.4.13, 2.7.4.14, 2.7.4.25), encoded by Bacillus_toyonensis_BAG1O_2__.RAST.CDS.4067.
- ATP + dCDP <-> ADP + dCTP in the cytosol. Nucleoside-Diphosphate Kinase (ATP:dCDP) (EC 2.7.4.6), encoded by Bacillus_toyonensis_BAG1O_2__.RAST.CDS.4049.
- CDP + Reduced thioredoxin -> dCDP + H2O + Oxidized thioredoxin in the cytosol. Ribonucleoside-Diphosphate Reductase (CDP) (EC 1.17.4.1), encoded by Bacillus_toyonensis_BAG1O_2__.RAST.CDS.4220 and (Bacillus_toyonensis_BAG1O_2__.RAST.CDS.4221 or Bacillus_toyonensis_BAG1O_2__.RAST.CDS.4222) and Bacillus_toyonensis_BAG1O_2__.RAST.CDS.4223.
- ATP + Deoxyuridine -> ADP + dUMP + H+ in the cytosol. Deoxyuridine Kinase (ATP:Deoxyuridine) (EC 2.7.1.145, 2.7.1.21), encoded by Bacillus_toyonensis_BAG1O_2__.RAST.CDS.231.
- dUMP + 5,10-Methylenetetrahydrofolate -> 7,8-Dihydrofolate + dTMP in the cytosol. Thymidylate Synthase (EC 2.1.1.45), encoded by 1053168.3.3378_20.peg.
- ATP + dTMP -> ADP + dTDP in the cytosol. DTMP Kinase (EC 2.7.4.12, 2.7.4.13, 2.7.4.9), encoded by Bacillus_toyonensis_BAG1O_2__.RAST.CDS.48.
- AMP + dTTP <-> ADP + dTDP in the cytosol. adenylate kinase (dTTP), encoded by 1053168.3.5283_17.peg.
- ATP + dTDP <-> ADP + dTTP in the cytosol. Nucleoside-Diphosphate Kinase (ATP:dTDP) (EC 2.7.4.6), encoded by Bacillus_toyonensis_BAG1O_2__.RAST.CDS.4049.
- Deoxyuridine + phosphate <-> 2-Deoxy-D-ribose 1-phosphate + uracil in the cytosol. Deoxyuridine Phosphorylase (EC 2.4.2.1, 2.4.2.2, 2.4.2.3, 2.4.2.4), encoded by (Bacillus_toyonensis_BAG1O_2__.RAST.CDS.1441 or Bacillus_toyonensis_BAG1O_2__.RAST.CDS.4101 or Bacillus_toyonensis_BAG1O_2__.RAST.CDS.609) or (Bacillus_toyonensis_BAG1O_2__.RAST.CDS.3746 or Bacillus_toyonensis_BAG1O_2__.RAST.CDS.1442).
- H2O + Inosine -> Hypoxanthine + D-ribose in the cytosol. Inosine hydrolase (EC 3.2.2.8), encoded by Bacillus_toyonensis_BAG1O_2__.RAST.CDS.2938 or Bacillus_toyonensis_BAG1O_2__.RAST.CDS.3257 or Bacillus_toyonensis_BAG1O_2__.RAST.CDS.5540 or Bacillus_toyonensis_BAG1O_2__.RAST.CDS.2088 or Bacillus_toyonensis_BAG1O_2__.RAST.CDS.5488 or Bacillus_toyonensis_BAG1O_2__.RAST.CDS.2727 or Bacillus_toyonensis_BAG1O_2__.RAST.CDS.436.
- ATP + GDP <-> ADP + GTP in the cytosol. Nucleoside-Diphosphate Kinase (ATP:GDP) (EC 2.7.4.6), encoded by Bacillus_toyonensis_BAG1O_2__.RAST.CDS.4049.
- ATP + UDP <-> ADP + UTP in the cytosol. Nucleoside-Diphosphate Kinase (ATP:UDP) (EC 2.7.4.6), encoded by 1053168.3.4012_16.peg.
- ATP + Ammonium + UTP -> ADP + CTP + 2 H+ + phosphate in the cytosol. CTP Synthase (NH3) (EC 6.3.4.2), encoded by Bacillus_toyonensis_BAG1O_2__.RAST.CDS.222.
- Cytidine + UTP -> CMP + H+ + UDP in the cytosol. UTPcytidine 5-phosphotransferase (EC 2.7.1.48), encoded by Bacillus_toyonensis_BAG1O_2__.RAST.CDS.1146 or (Bacillus_toyonensis_BAG1O_2__.RAST.CDS.2546 or Bacillus_toyonensis_BAG1O_2__.RAST.CDS.2601).
- Reduced thioredoxin + UTP -> dUTP + H2O + Oxidized thioredoxin in the cytosol. ribonucleoside-triphosphate reductase (UTP) (EC 1.17.4.2), encoded by Bacillus_toyonensis_BAG1O_2__.RAST.CDS.2037.
- AMP + dUTP <-> ADP + dUDP in the cytosol. adenylate kinase (dUTP), encoded by 1053168.3.5283_17.peg.
- ATP + dUDP <-> ADP + dUTP in the cytosol. Nucleoside-Diphosphate Kinase (ATP:dUDP) (EC 2.7.4.6), encoded by Bacillus_toyonensis_BAG1O_2__.RAST.CDS.4049.
- AMP + UTP <-> ADP + UDP in the cytosol. Uridine triphosphate:AMP phosphotransferase (EC 2.7.4.10), encoded by 1053168.3.5283_17.peg.
- AMP + H2O -> Adenosine + phosphate in the cytosol. 5-Nucleotidase (AMP) (EC 3.1.3.5), encoded by Bacillus_toyonensis_BAG1O_2__.RAST.CDS.1427 or Bacillus_toyonensis_BAG1O_2__.RAST.CDS.2497.
- Adenosine + phosphate <-> Adenine + alpha-D-Ribose 1-phosphate in the cytosol. Purine-Nucleoside Phosphorylase (Adenosine) (EC 2.4.2.1), encoded by Bacillus_toyonensis_BAG1O_2__.RAST.CDS.1441 or Bacillus_toyonensis_BAG1O_2__.RAST.CDS.4101 or Bacillus_toyonensis_BAG1O_2__.RAST.CDS.609.
- Adenine + H2O + H+ -> Hypoxanthine + Ammonium in the cytosol. adenine deaminase (EC 3.5.4.2), encoded by Bacillus_toyonensis_BAG1O_2__.RAST.CDS.2584.
- phosphate + xanthosine <-> alpha-D-Ribose 1-phosphate + Xanthine in the cytosol. Purine-Nucleoside Phosphorylase (Xanthosine) (EC 2.4.2.-, 2.4.2.1), encoded by Bacillus_toyonensis_BAG1O_2__.RAST.CDS.609 or Bacillus_toyonensis_BAG1O_2__.RAST.CDS.4101 or Bacillus_toyonensis_BAG1O_2__.RAST.CDS.1441.
- ADP + Reduced thioredoxin -> dADP + H2O + Oxidized thioredoxin in the cytosol. Ribonucleoside-Diphosphate Reductase (ADP) (EC 1.17.4.1), encoded by Bacillus_toyonensis_BAG1O_2__.RAST.CDS.4220 and (Bacillus_toyonensis_BAG1O_2__.RAST.CDS.4221 or Bacillus_toyonensis_BAG1O_2__.RAST.CDS.4222) and Bacillus_toyonensis_BAG1O_2__.RAST.CDS.4223.
- AMP + dATP <-> ADP + dADP in the cytosol. adenylate kinase (dATP), encoded by 1053168.3.5283_17.peg.
- dATP + GMP <-> dADP + GDP in the cytosol. guanylate kinase (GMPdATP) (EC 2.7.4.8), encoded by Bacillus_toyonensis_BAG1O_2__.RAST.CDS.1680.
- ATP + dADP <-> ADP + dATP in the cytosol. Nucleoside-Diphosphate Kinase (ATP:dADP) (EC 2.7.4.6), encoded by Bacillus_toyonensis_BAG1O_2__.RAST.CDS.4049.
- ATP + dAMP(2-) <-> ADP + dADP in the cytosol. ATP:AMP Phosphotransferase Ec:2.7.4.11, encoded by Bacillus_toyonensis_BAG1O_2__.RAST.CDS.5338.
- GDP + Reduced thioredoxin -> dGDP + H2O + Oxidized thioredoxin in the cytosol. Ribonucleoside-Diphosphate Reductase (GDP) (EC 1.17.4.1), encoded by Bacillus_toyonensis_BAG1O_2__.RAST.CDS.4223 and Bacillus_toyonensis_BAG1O_2__.RAST.CDS.4220 and (Bacillus_toyonensis_BAG1O_2__.RAST.CDS.4221 or Bacillus_toyonensis_BAG1O_2__.RAST.CDS.4222).
- AMP + dGTP <-> ADP + dGDP in the cytosol. adenylate kinase (dGTP), encoded by 1053168.3.5283_17.peg.
- ATP + dGMP <-> ADP + dGDP in the cytosol. Deoxyguanylate Kinase (dGMP:ATP) (EC 2.7.4.12, 2.7.4.13, 2.7.4.8), encoded by Bacillus_toyonensis_BAG1O_2__.RAST.CDS.1680.
- ATP + dGDP <-> ADP + dGTP in the cytosol. Nucleoside-Diphosphate Kinase (ATP:dGDP) (EC 2.7.4.6), encoded by Bacillus_toyonensis_BAG1O_2__.RAST.CDS.4049.
- dGTP + H2O -> Deoxyguanosine + triphosphate(5-) in the cytosol. Nucleoside triphosphate tripolyhydrolase (EC 3.1.5.1), encoded by Bacillus_toyonensis_BAG1O_2__.RAST.CDS.2776.
- ATP + Deoxyguanosine -> ADP + dGMP + H+ in the cytosol. ATP:Deoxyguanosine 5-Phosphotransferase (EC 2.7.1.113), encoded by (Bacillus_toyonensis_BAG1O_2__.RAST.CDS.59 or Bacillus_toyonensis_BAG1O_2__.RAST.CDS.60) and (Bacillus_toyonensis_BAG1O_2__.RAST.CDS.60 or Bacillus_toyonensis_BAG1O_2__.RAST.CDS.59).
- dGMP + H2O -> Deoxyguanosine + phosphate in the cytosol. 5-Nucleotidase (dGMP) (EC 3.1.3.5, 3.1.3.89), encoded by Bacillus_toyonensis_BAG1O_2__.RAST.CDS.2497 or Bacillus_toyonensis_BAG1O_2__.RAST.CDS.1427.
- AMP + triphosphate(5-) <-> ADP + Diphosphate in the cytosol. adenylate kinase (Inorganic triphosphate) (EC 2.7.4.3), encoded by Bacillus_toyonensis_BAG1O_2__.RAST.CDS.5338.
- Reduced thioredoxin + UDP -> dUDP + H2O + Oxidized thioredoxin in the cytosol. Ribonucleoside-Diphosphate Reductase (UDP) (EC 1.17.4.1), encoded by Bacillus_toyonensis_BAG1O_2__.RAST.CDS.4223 and Bacillus_toyonensis_BAG1O_2__.RAST.CDS.4220 and (Bacillus_toyonensis_BAG1O_2__.RAST.CDS.4221 or Bacillus_toyonensis_BAG1O_2__.RAST.CDS.4222).
- ATP + Reduced thioredoxin -> dATP + H2O + Oxidized thioredoxin in the cytosol. ribonucleoside-triphosphate reductase (ATP) (EC 1.17.4.2), encoded by Bacillus_toyonensis_BAG1O_2__.RAST.CDS.2037.
- GTP + Reduced thioredoxin -> dGTP + H2O + Oxidized thioredoxin in the cytosol. ribonucleoside-triphosphate reductase (GTP) (EC 1.17.4.2), encoded by Bacillus_toyonensis_BAG1O_2__.RAST.CDS.2037.
- ATP + H+ + sulfate -> 5-adenylyl sulfate(2-) + Diphosphate in the cytosol. Sulfate Adenylyltransferase (EC 2.7.7.4), encoded by 1053168.3.4754_11.peg or 1053168.3.4756_4.peg.
- 5-adenylyl sulfate(2-) + ATP -> ADP + H+ + Phosphoadenosine phosphosulfate in the cytosol. Adenylyl-Sulfate Kinase (EC 2.7.1.25), encoded by 1053168.3.4106.peg.
- ATP + Thymidine -> ADP + dTMP + H+ in the cytosol. Thymidine Kinase (ATP:Thymidine) (EC 2.7.1.145, 2.7.1.21), encoded by Bacillus_toyonensis_BAG1O_2__.RAST.CDS.231.
- ATP + UMP -> ADP + UDP in the cytosol. uridylate kinase (UMP) (EC 2.7.4.22), encoded by 1053168.3.1711_15.peg or 1053168.3.3792_15.peg.
- L-aspartate + GTP + IMP -> N6-(1,2-Dicarboxyethyl)-AMP + GDP + 2 H+ + phosphate in the cytosol. Adenylosuccinate Synthase (EC 6.3.4.4), encoded by 1053168.3.95.peg.
- Cytidine + ITP(3-) -> CMP + H+ + IDP(3-) in the cytosol. ITPcytidine 5-phosphotransferase (EC 2.7.4.14), encoded by Bacillus_toyonensis_BAG1O_2__.RAST.CDS.4067.
- ATP + IDP(3-) <-> ADP + ITP(3-) in the cytosol. Nucleoside-Diphosphate Kinase (ATP:IDP) (EC 2.7.4.6), encoded by Bacillus_toyonensis_BAG1O_2__.RAST.CDS.4049.
- ATP + 2-deoxyadenosine -> ADP + dAMP(2-) + H+ in the cytosol. Deoxyadenosine Kinase (EC 2.7.1.145, 2.7.1.74, 2.7.1.76), encoded by (Bacillus_toyonensis_BAG1O_2__.RAST.CDS.59 or Bacillus_toyonensis_BAG1O_2__.RAST.CDS.60) and (Bacillus_toyonensis_BAG1O_2__.RAST.CDS.59 or Bacillus_toyonensis_BAG1O_2__.RAST.CDS.60).
- dAMP(2-) + H2O -> 2-deoxyadenosine + phosphate in the cytosol. 5-Nucleotidase (dAMP) (EC 3.1.3.5, 3.1.3.89), encoded by Bacillus_toyonensis_BAG1O_2__.RAST.CDS.2497 or Bacillus_toyonensis_BAG1O_2__.RAST.CDS.1427.
- ATP + GMP <-> ADP + GDP in the cytosol. Guanylate Kinase (GMP:ATP) (EC 2.7.4.8), encoded by Bacillus_toyonensis_BAG1O_2__.RAST.CDS.1680.
- GMP + 2 H+ + NADPH -> IMP + NADP+ + Ammonium in the cytosol. GMP Reductase (EC 1.7.1.7), encoded by 1053168.3.106.peg.
- H2O + IMP + NAD+ -> H+ + NADH + Xanthosine 5-phosphate in the cytosol. IMP Dehydrogenase (EC 1.1.1.205), encoded by 1053168.3.5165_19.peg.
- ATP + L-glutamine + H2O + Xanthosine 5-phosphate -> AMP + L-glutamate + GMP + 2 H+ + Diphosphate in the cytosol. GMP Synthase (EC 6.3.5.2), encoded by 1053168.3.66_17.peg.
- GMP + H2O -> Guanosine + phosphate in the cytosol. 5-Nucleotidase (GMP) (EC 3.1.3.5), encoded by Bacillus_toyonensis_BAG1O_2__.RAST.CDS.1427 or Bacillus_toyonensis_BAG1O_2__.RAST.CDS.2497.
- Guanosine + H2O -> Guanine + D-ribose in the cytosol. Guanosine ribohydrolase (EC 3.2.2.1), encoded by Bacillus_toyonensis_BAG1O_2__.RAST.CDS.5488 or Bacillus_toyonensis_BAG1O_2__.RAST.CDS.436 or Bacillus_toyonensis_BAG1O_2__.RAST.CDS.2727 or Bacillus_toyonensis_BAG1O_2__.RAST.CDS.2938 or Bacillus_toyonensis_BAG1O_2__.RAST.CDS.3257 or Bacillus_toyonensis_BAG1O_2__.RAST.CDS.5540 or Bacillus_toyonensis_BAG1O_2__.RAST.CDS.2088.
- H2O + Xanthosine 5-phosphate -> phosphate + xanthosine in the cytosol. 5-Nucleotidase (XMP) (EC 3.1.3.5), encoded by Bacillus_toyonensis_BAG1O_2__.RAST.CDS.1427 or Bacillus_toyonensis_BAG1O_2__.RAST.CDS.2497.
- H2O + xanthosine -> D-ribose + Xanthine in the cytosol. Xanthosine hydrolase (EC 3.2.2.8), encoded by Bacillus_toyonensis_BAG1O_2__.RAST.CDS.436 or Bacillus_toyonensis_BAG1O_2__.RAST.CDS.2727 or Bacillus_toyonensis_BAG1O_2__.RAST.CDS.5488 or Bacillus_toyonensis_BAG1O_2__.RAST.CDS.5540 or Bacillus_toyonensis_BAG1O_2__.RAST.CDS.2088 or Bacillus_toyonensis_BAG1O_2__.RAST.CDS.3257 or Bacillus_toyonensis_BAG1O_2__.RAST.CDS.2938.

Subsystem: Nucleotide interconversion